Pathway: Lysine biosynthesis - Kitasatospora sp. CMC57
KEGG pathway kic00300
Organism: Kitasatospora sp. CMC57 (Prokaryotes > Bacteria > Actinomycetota > Kitasatospora)
Projected from a reference pathway through KEGG orthologs, so not all of it need apply to this organism.
Only part of this genome's gene assignments is listed here.
Class: Metabolism > Amino acid metabolism

## Lysine biosynthesis, succinyl-DAP pathway, aspartate => lysine (module M00016, complete in this genome)
(1) L-Aspartate => 4-Phospho-L-aspartate. Reaction R00480.
(2) 4-Phospho-L-aspartate => L-Aspartate 4-semialdehyde. Reaction R02291.
(3) L-Aspartate 4-semialdehyde => (2S,4S)-4-Hydroxy-2,3,4,5-tetrahydrodipicolinate. L-Aspartate 4-semialdehyde + Pyruvate <=> (2S,4S)-4-Hydroxy-2,3,4,5-tetrahydrodipicolinate + H2O (R10147, EC 4.3.3.7). Catalysed by 4-hydroxy-tetrahydrodipicolinate synthase: dapA_1 (KCMC57_up21460), dapA_2 (KCMC57_up49370).
(4) (2S,4S)-4-Hydroxy-2,3,4,5-tetrahydrodipicolinate => 2,3,4,5-Tetrahydrodipicolinate. 2,3,4,5-Tetrahydrodipicolinate + NAD+ + H2O <=> (2S,4S)-4-Hydroxy-2,3,4,5-tetrahydrodipicolinate + NADH + H+ (R04198, EC 1.17.1.8). Catalysed by 4-hydroxy-tetrahydrodipicolinate reductase: dapB (KCMC57_up21490). Alternatively: 2,3,4,5-Tetrahydrodipicolinate + NADP+ + H2O <=> (2S,4S)-4-Hydroxy-2,3,4,5-tetrahydrodipicolinate + NADPH + H+ (R04199, EC 1.17.1.8). Catalysed by 4-hydroxy-tetrahydrodipicolinate reductase: dapB.
(5) 2,3,4,5-Tetrahydrodipicolinate => N-Succinyl-2-L-amino-6-oxoheptanedioate. Succinyl-CoA + 2,3,4,5-Tetrahydrodipicolinate + H2O <=> CoA + N-Succinyl-2-L-amino-6-oxoheptanedioate (R04365, EC 2.3.1.117). Catalysed by 2,3,4,5-tetrahydropyridine-2,6-dicarboxylate N-succinyltransferase: dapD (KCMC57_up43900).
(6) N-Succinyl-2-L-amino-6-oxoheptanedioate <=> N-Succinyl-LL-2,6-diaminoheptanedioate. Reaction R04475.
(7) N-Succinyl-LL-2,6-diaminoheptanedioate => LL-2,6-Diaminoheptanedioate. N-Succinyl-LL-2,6-diaminoheptanedioate + H2O <=> Succinate + LL-2,6-Diaminoheptanedioate (R02734, EC 3.5.1.18). Catalysed by succinyl-diaminopimelate desuccinylase: dapE (KCMC57_up25700).
(8) LL-2,6-Diaminoheptanedioate <=> meso-2,6-Diaminoheptanedioate (R02735, EC 5.1.1.7). Catalysed by diaminopimelate epimerase: dapF (KCMC57_up21090).
(9) meso-2,6-Diaminoheptanedioate => L-Lysine. meso-2,6-Diaminoheptanedioate <=> L-Lysine + CO2 (R00451, EC 4.1.1.20). Catalysed by diaminopimelate decarboxylase: KCMC57_up12370, lysA_1 (KCMC57_up24100), lysA_2 (KCMC57_up37500).

## Modules complete in this genome
- Lysine biosynthesis, succinyl-DAP pathway, aspartate => lysine (M00016)
